431947.7 (emmamglass/PATHGENN): Peptidoglycan biosynthesis
Organism: Porphyromonas gingivalis ATCC 33277
6 reactions and 9 genes.
The model file names no subsystems; reactions are grouped by the subsystem or pathway that their identifiers have in BiGG, VMH, KEGG or MetaCyc, so a group may be only a fragment of its pathway.
Gene identifiers with a prefix, such as pgi:PG_1587, appear to be sequence matches in KEGG and can belong to other species.

1. Undecaprenyl-diphosphate phosphohydrolase, EC 3.6.1.27
   Bactoprenyl diphosphate + H2O -> Undecaprenylphosphate + Phosphate + 2 H+  (cytosol)
   Genes: pgi:PG_1587 or nbl:GJV52_05835 or pgn:PGN_0571

2. Udpmurac(Oyl-L-Ala-D-Gamma-Glu-L-Lys-D-Ala-D-Ala):Undecaprenyl-Phosphate Phospho-N-Acetylmuramoyl-Pentapeptide-Transferase, EC 2.7.8.13
   UDPMurAc(oyl-L-Ala-D-gamma-Glu-L-Lys-D-Ala-D-Ala) + Undecaprenylphosphate <-> MurAc(oyl-L-Ala-D-gamma-Glu-L-Lys-D-Ala-D-Ala)-diphospho- undecaprenol + UMP  (cytosol)
   Genes: pgn:PGN_0624

3. Udp-N-Acetylmuramoyl-L-Alanyl-Gamma-D-Glutamyl-Meso-2,6-Diaminopimeloyl-D-Alanyl-D-Alanine:Undecaprenyl-Phosphate Phospho-N-Acetylmuramoyl-Pentapeptide-Transferase, EC 2.7.8.13
   UDP-N-acetylmuramoyl-L-alanyl-D-glutamyl-6-carboxy-L-lysyl-D-alanyl- D-alanine + Undecaprenylphosphate <-> UMP + Undecaprenyl-diphospho-N-acetylmuramoyl-L-alanyl-D-glutamyl-meso-2-6-diaminopimeloyl-D-alanyl-D-alanine  (cytosol)
   Genes: pgn:PGN_0624

4. Udp-N-Acetyl-D-Glucosamine:Undecaprenyl-Diphospho-N-Acetylmuramoyl-L-Alanyl-Gamma-D-Glutamyl-Meso-2,6-Diaminopimeloyl-D-Alanyl-D-Alanine 4-Beta-N-Acetylglucosaminlytransferase, EC 2.4.1.227
   Undecaprenyl-diphospho-N-acetylmuramoyl-L-alanyl-D-glutamyl-meso-2-6-diaminopimeloyl-D-alanyl-D-alanine + UDP-N-acetylglucosamine <-> Undecaprenyl-diphospho-N-acetylmuramoyl--N-acetylglucosamine-L-ala-D-glu-meso-2-6-diaminopimeloyl-D-ala-D-ala + UDP  (cytosol)
   Genes: lxy:O159_16300 or pgn:PGN_0627

5. Udp-N-Acetyl-D-Glucosamine:N-Acetyl-Alpha-D-Muramyl(Oyl-L-Ala-Gamma-D-Glu-L-Lys-D-Ala-D-Ala)-Diphosphoundecaprenol 4-Beta-N-Acetylglucosaminlytransferase, EC 2.4.1.227
   MurAc(oyl-L-Ala-D-gamma-Glu-L-Lys-D-Ala-D-Ala)-diphospho- undecaprenol + UDP-N-acetylglucosamine <-> Undecaprenyl-diphospho-N-acetylmuramoyl-(N-acetylglucosamine)-L-alanyl-gamma-D-glutamyl-L-lysyl-D-alanyl-D-alanine + UDP  (cytosol)
   Genes: lxy:O159_16300 or pgn:PGN_0627

6. Udp-N-Acetylmuramoyl-L-Alanyl-D-Glutamyl-L-Lysine:Alanyl-D-Alanine Ligase (Adp-Forming), EC 6.3.2.10
   UDP-N-acetylmuramoyl-L-alanyl-D-glutamyl-L-lysine + ATP + Ala-Ala <-> UDP-N-acetylmuramoyl-L-alanyl-D-glutamyl-L-lysyl-D-alanyl-D-alanine + ADP + Phosphate + H+  (cytosol)
   Genes: pgn:PGN_1203 or net:Neut_0908 or hmo:HM1_1592

Genes: pgi:PG_1587, nbl:GJV52_05835, pgn:PGN_0571, lxy:O159_16300, pgn:PGN_0627, pgn:PGN_0624, pgn:PGN_1203, net:Neut_0908, hmo:HM1_1592